Oleic Acid Oxidation (SMP0466549)

Organism: Providencia rustigianii DSM 4541
Category: Metabolite Pathway / Metabolic
Propagated by homology from SMP0002039

Description
The process of oleic acid B-oxidation starts with a 2-trans,5-cis-tetradecadienoyl-CoA that can be either be processed by an enoyl-CoA hydratase by interacting with a water molecules resulting in a 3-hydroxy-5-cis-tetradecenoyl-CoA, which can be oxidized in the fatty acid beta-oxidation. On the other hand 2-trans,5-cis-tetradecadienoyl-CoA can become a 3-trans,5-cis-tetradecadienoyl-CoA through a isomerase. This results interact with a water molecule through a acyl-CoA thioesterase resulting in a hydrogen ion, a coenzyme A and a 3,5-tetradecadienoate